Ubiquinone and other terpenoid-quinone biosynthesis in an organism or community that the file does not name
Subsystem of GFM_MEintmetabat3119_SEED_model (celawson87/reverseEcology), a genome-scale metabolic model of an organism or community that the file does not name. It holds 7 reactions and 7 genes.
The model file names no subsystems; reactions are grouped by the subsystem or pathway that their identifiers have in BiGG, VMH, KEGG or MetaCyc, so a group may be only a fragment of its pathway.

1. Chorismate hydroxymutase (rxn01258_c0), EC 5.4.99.6
   Chorismate <=> Isochorismate  (cytosol_0)
   Genes: kb|g.236114.CDS.939

2. 2-succinyl-5-enolpyruvyl-6-hydroxy-3-cyclohexene-1-carboxylate (rxn11702_c0), EC 2.2.1.9
   Isochorismate + H+ + 2-Oxoglutarate => 2-Succinyl-5-enolpyruvyl-6-hydroxy-3-cyclohexene-1-carboxylate + CO2  (cytosol_0)
   Genes: kb|g.236114.CDS.940

3. L-Tyrosine:2-oxoglutarate aminotransferase (rxn00527_c0), EC 2.6.1.5
   2-Oxoglutarate + L-Tyrosine <=> p-hydroxyphenylpyruvate + L-Glutamate  (cytosol_0)
   Genes: kb|g.236114.CDS.1036 and unknown gene

4. O-succinylbenzoate-CoA synthase (rxn02832_c0), EC 4.2.1.-
   SHCHC => Succinylbenzoate + H2O  (cytosol_0)
   Genes: kb|g.236114.CDS.941

5. O-Succinylbenzoate:CoA ligase (AMP-forming) (rxn02831_c0), EC 6.2.1.26
   Succinylbenzoate + H+ + ATP + CoA => AMP + Succinylbenzoyl-CoA + PPi  (cytosol_0)
   Genes: kb|g.236114.CDS.943

6. rxn05024 (rxn05024_c0), EC 4.1.3.36
   H+ + Succinylbenzoyl-CoA => H2O + 1,4-Dihydroxy-2-naphthoyl-CoA  (cytosol_0)
   Genes: kb|g.236114.CDS.942

7. rxn03394 (rxn03394_c0), EC 1.14.13.-
   H+ + O2 + 2-Octaprenylphenol + NADPH => NADP + H2O + 2-Octaprenyl-6-hydroxyphenol  (cytosol_0)
   Genes: kb|g.236114.CDS.851

Genes: kb|g.236114.CDS.939, kb|g.236114.CDS.1036, kb|g.236114.CDS.940, kb|g.236114.CDS.942, kb|g.236114.CDS.943, kb|g.236114.CDS.941, kb|g.236114.CDS.851